# De Novo Triacylglycerol Biosynthesis TG(8:0/22:0/a-21:0) (PW163761)

Organism: Bos taurus
Category: Metabolic
Propagated by homology from PW038244

## Description
A triglyceride (TG, triacylglycerol, TAG, or triacylglyceride) is an ester derived from glycerol and three fatty acids. Triglycerides are the main constituents of body fat in humans and other animals, as well as vegetable fat. They are also present in the blood to enable the bidirectional transference of adipose fat and blood glucose from the liver, and are a major component of human skin oils. (Wikipedia) De novo biosynthesis of triglycerides is also known as the phosphatidic acid pathway, and it is mainly associated with the liver and adipose tissue. All membrane-localized enzymes are coloured dark green in the image. First, dihydroxyacetone phosphate (or glycerone phosphate) from glycolysis is used by the cytosolic enzyme glycerol-3-phosphate dehydrogenase [NAD(+)] to synthesize sn-glycerol 3-phosphate. Second, the mitochondrial outer membrane enzyme glycerol-3-phosphate acyltransferase esterifies an acyl-group to the sn-1 position of sn-glycerol 3-phosphate to form 1-acyl-sn-glycerol 3-phosphate (lysophosphatidic acid or LPA). The next three steps are localized to the endoplasmic reticulum membrane. The enzyme 1-acyl-sn-glycerol-3-phosphate acyltransferase converts LPA into phosphatidic acid (1,2-diacyl-sn-glycerol 3-phosphate) by esterifying an acyl-group to the sn-2 position of the glycerol backbone. Next, magnesium-dependent phosphatidate phosphatase catalyzes the conversion of phosphatidic acid into diacylglycerol. Last, the enzyme diacylglycerol O-acyltransferase synthesizes triacylglycerol from diacylglycerol and a fatty acyl-CoA.

## Reactions among these elements
1. Dihydroxyacetone phosphate + NADH => Glycerol 3-phosphate + NAD; enzyme: Glycerol-3-phosphate dehydrogenase [NAD(+)], cytoplasmic (GPD1)
2. Octanoyl-CoA + Glycerol 3-phosphate => Coenzyme A + LysoPA(8:0/0:0); enzyme: Glycerol-3-phosphate acyltransferase (GNPAT)
3. LysoPA(8:0/0:0) + Docosanoyl-CoA => Coenzyme A + PA(8:0/22:0); enzyme: 1-Acyl-sn-glycerol-3-phosphate acyltransferase
4. PA(8:0/22:0) + Water => DG(8:0/22:0/0:0) + Phosphate; enzyme: Phosphatidate phosphatase
5. DG(8:0/22:0/0:0) + Anteisoheneicosanoyl-CoA => TG(8:0/22:0/a-21:0) + Coenzyme A; enzyme: Diacylglycerol O-acyltransferase

## Proteins
Glycerol-3-phosphate dehydrogenase [NAD(+)], cytoplasmic (GPD1, Q5EA88)

## Metabolites
Anteisoheneicosanoyl-CoA; Coenzyme A; DG(8:0/22:0/0:0); Dihydroxyacetone phosphate; Docosanoyl-CoA; Glycerol 3-phosphate; Hydrogen Ion; LysoPA(8:0/0:0); NAD; NADH; Octanoyl-CoA; PA(8:0/22:0); Phosphate; TG(8:0/22:0/a-21:0); Water